# De Novo Triacylglycerol Biosynthesis TG(16:0/20:0/18:3(6Z,9Z,12Z)) (SMP0017704, PW018579)

Organism: Homo sapiens
Category: Metabolic

## Description
A triglyceride (TG, triacylglycerol, TAG, or triacylglyceride) is an ester derived from glycerol and three fatty acids. Triglycerides are the main constituents of body fat in humans and other animals, as well as vegetable fat. They are also present in the blood to enable the bidirectional transference of adipose fat and blood glucose from the liver, and are a major component of human skin oils. (Wikipedia) De novo biosynthesis of triglycerides is also known as the phosphatidic acid pathway, and it is mainly associated with the liver and adipose tissue. All membrane-localized enzymes are coloured dark green in the image. First, dihydroxyacetone phosphate (or glycerone phosphate) from glycolysis is used by the cytosolic enzyme glycerol-3-phosphate dehydrogenase [NAD(+)] to synthesize sn-glycerol 3-phosphate. Second, the mitochondrial outer membrane enzyme glycerol-3-phosphate acyltransferase esterifies an acyl-group to the sn-1 position of sn-glycerol 3-phosphate to form 1-acyl-sn-glycerol 3-phosphate (lysophosphatidic acid or LPA). The next three steps are localized to the endoplasmic reticulum membrane. The enzyme 1-acyl-sn-glycerol-3-phosphate acyltransferase converts LPA into phosphatidic acid (1,2-diacyl-sn-glycerol 3-phosphate) by esterifying an acyl-group to the sn-2 position of the glycerol backbone. Next, magnesium-dependent phosphatidate phosphatase catalyzes the conversion of phosphatidic acid into diacylglycerol. Last, the enzyme diacylglycerol O-acyltransferase synthesizes triacylglycerol from diacylglycerol and a fatty acyl-CoA.

## Steps
1. NADH + Dihydroxyacetone phosphate + Hydrogen Ion => NAD + Glycerol 3-phosphate; enzyme: Glycerol-3-phosphate dehydrogenase [NAD(+)], cytoplasmic (GPD1)
2. Palmityl-CoA + Glycerol 3-phosphate => Coenzyme A + LPA(16:0/0:0); enzyme: Glycerol-3-phosphate acyltransferase 1, mitochondrial (GPAM)
3. Eicosanoyl-CoA + LPA(16:0/0:0) => Coenzyme A + PA(16:0/20:0); enzyme: 1-acyl-sn-glycerol-3-phosphate acyltransferase alpha (AGPAT1)
4. Water + PA(16:0/20:0) => DG(16:0/20:0/0:0) + Phosphate; enzyme: Phosphatidate phosphatase LPIN1 (LPIN1)
5. DG(16:0/20:0/0:0) + gamma-Linolenoyl-CoA => Coenzyme A + TG(16:0/20:0/18:3(6Z,9Z,12Z)); enzyme: Diacylglycerol O-acyltransferase 1 (DGAT1)

## Linked pathways
Glycolysis via Dihydroxyacetone phosphate

## Proteins
1-acyl-sn-glycerol-3-phosphate acyltransferase alpha (AGPAT1, Q99943); Diacylglycerol O-acyltransferase 1 (DGAT1, O75907); Glycerol-3-phosphate acyltransferase 1, mitochondrial (GPAM, Q9HCL2); Glycerol-3-phosphate dehydrogenase [NAD(+)], cytoplasmic (GPD1, P21695); Phosphatidate phosphatase LPIN1 (LPIN1, Q14693)

## Metabolites
Coenzyme A; DG(16:0/20:0/0:0); Dihydroxyacetone phosphate; Eicosanoyl-CoA; Glycerol 3-phosphate; Hydrogen Ion; LPA(16:0/0:0); NAD; NADH; PA(16:0/20:0); Palmityl-CoA; Phosphate; TG(16:0/20:0/18:3(6Z,9Z,12Z)); Water; gamma-Linolenoyl-CoA

## References
PMID 18238778, PMID 21873652, PMID 16214399, PMID 8944226, PMID 24549054, PMID 7772607, PMID 14702039, PMID 17974005